One subsystem of AGORA2 Escherichia coli P0305260 6, a genome-scale metabolic model of Escherichia coli P0305260 6, version 2.01: 20 reactions and 21 genes.

1. Methyltransferase, EC 2.1.1.-
   5 Methyltetrahydropteroyltri L glutamate + S-Adenosyl-L-homocysteine + H+ <-> S-Adenosyl-L-methionine + Tetrahydropteroyltri L glutamate  (cytosol)
   Genes: ECP03052606_RS20500

2. S-adenosylhomocysteine nucleosidase reversible, EC 3.2.2.9
   S-Adenosyl-L-homocysteine + H2O <-> Adenine + S-Ribosyl-L-homocysteine  (cytosol)
   Genes: ECP03052606_RS00745 and ECP03052606_RS00745

3. S-ribosylhomocysteine cleavage enzyme, EC 4.4.1.21
   S-Ribosyl-L-homocysteine -> 4,5-dihydroxy-2,3-pentanedione + L-homocysteine  (cytosol)
   Genes: ECP03052606_RS14285

4. Cystathionine Beta-Synthase, EC 4.2.1.22
   L-homocysteine + L-serine -> L-cystathionine + H2O  (cytosol)
   Genes: 1116080.3.2518_5.peg or 1116080.3.2526_7.peg

5. cystathionine b-lyase, EC 4.4.1.8
   L-cystathionine + H2O -> L-homocysteine + Ammonium + Pyruvate  (cytosol)
   Genes: ECP03052606_RS16135

6. Methionine Synthase, EC 2.1.1.13
   5-Methyltetrahydrofolate + L-homocysteine -> H+ + L-methionine + 5,6,7,8-Tetrahydrofolate  (cytosol)
   Genes: 1116080.3.4211.peg

7. Methionine Adenosyltransferase, EC 2.5.1.6
   ATP + H2O + L-methionine -> S-Adenosyl-L-methionine + phosphate + Diphosphate  (cytosol)
   Genes: ECP03052606_RS15725

8. L-methionine-S-oxide reductase, reversible, EC 1.8.4.13, 1.8.4.14
   L-Methionine Sulfoxide + Reduced thioredoxin <-> H2O + L-methionine + Oxidized thioredoxin  (cytosol)
   Genes: ECP03052606_RS22615

9. cysteine synthase (Thiosulfate), EC 2.5.1.47
   O-Acetyl-L-serine + Reduced thioredoxin + thiosulfate(2-) <-> Acetate + L-cysteine + H+ + Sulfite + Oxidized thioredoxin  (cytosol)
   Genes: ECP03052606_RS13030

10. Cysteine Desulfhydrase, EC 4.4.1.1
   L-cysteine + H2O -> Hydrogen sulfide + Ammonium + Pyruvate  (cytosol)
   Genes: ECP03052606_RS16135

11. cysteine synthase, EC 2.5.1.47
   O-Acetyl-L-serine + Hydrogen sulfide -> Acetate + L-cysteine + H+  (cytosol)
   Genes: 1116080.3.2518_5.peg or 1116080.3.2526_7.peg

12. O-Acetyl-L-homoserine succinate-lyase (adding cysteine), EC 2.5.1.48
   O-Acetyl-L-homoserine + L-cysteine -> Acetate + L-cystathionine + H+  (cytosol)
   Genes: 1116080.3.4136.peg

13. O-succinylhomoserine lyase reversible, EC 4.2.99.9
   L-cysteine + O-Succinyl-L-homoserine <-> L-cystathionine + H+ + Succinate  (cytosol)
   Genes: ECP03052606_RS21070

14. O-succinylhomoserine lyase (elimination), reversible, EC 4.2.99.9
   H2O + O-Succinyl-L-homoserine <-> 2-Oxobutanoate + H+ + Ammonium + Succinate  (cytosol)
   Genes: ECP03052606_RS21070

15. 5 methyltetrahydropteroyltriglutamate homocysteine S methyltransferase, EC 2.1.1.14
   5 Methyltetrahydropteroyltri L glutamate + L-homocysteine -> L-methionine + Tetrahydropteroyltri L glutamate  (cytosol)
   Genes: 1116080.3.4019_18.peg

16. homoserine O-succinyltransferase, EC 2.3.1.46
   L-homoserine + Succinyl-CoA -> CoA + O-Succinyl-L-homoserine  (cytosol)
   Genes: 1116080.3.4204.peg

17. RE3009C
   Phosphoadenosine phosphosulfate + Reduced thioredoxin -> 2 H+ + adenosine 3,5-bismonophosphate(4-) + Sulfite + Oxidized thioredoxin  (cytosol)
   Genes: unknown gene and ECP03052606_RS14800

18. Serine acetyltransferase (EC 2.3.1.30)
   Acetyl-CoA + L-serine -> O-Acetyl-L-serine + CoA  (cytosol)
   Genes: 1116080.3.3759_1.peg or 1116080.3.398_4.peg

19. 2-keto-4-methylthiobutyrate transamination, EC 2.6.1.5, 2.6.1.57
   2-keto-4-methylthiobutyrate + L-glutamate -> 2-Oxoglutarate + L-methionine  (cytosol)
   Genes: ECP03052606_RS03170

20. L-Serine Ammonia-Lyase Ec:4.3.1.17
   L-serine -> Ammonium + Pyruvate  (cytosol)
   Genes: (ECP03052606_RS14975 or ECP03052606_RS09740 or ECP03052606_RS16670) and (ECP03052606_RS09740 or ECP03052606_RS14975 or ECP03052606_RS16670)

Subsystem: Methionine and cysteine metabolism